Lactobacillus coryniformis subsp. coryniformis KCTC 3167 = DSM 20001 (Tjmoutinho/Lactobacillus): Methane metabolism
Organism: Loigolactobacillus coryniformis subsp. coryniformis KCTC 3167 = DSM 20001
3 reactions and 5 genes.
The model file names no subsystems; reactions are grouped by the subsystem or pathway that their identifiers have in BiGG, VMH, KEGG or MetaCyc, so a group may be only a fragment of its pathway.

reaction | equation | compartment | EC | gene rule | PMID
ATP:D-fructose-6-phosphate 1-phosphotransferase | ATP + D-fructose-6-phosphate <-> ADP + H+ + D-fructose-1,6-bisphosphate | cytosol | 2.7.1.11 | 913848_._6_._peg_._1423 or (913848_._6_._peg_._1958 or 913848_._6_._peg_._431) | -
D-Fructose-1,6-bisphosphate 1-phosphohydrolase | H2O + D-fructose-1,6-bisphosphate -> Phosphate + D-fructose-6-phosphate | cytosol | 3.1.3.11 | 913848_._6_._peg_._634 | -
D-fructose-1,6-bisphosphate D-glyceraldehyde-3-phosphate-lyase (glycerone-phosphate-forming) | D-fructose-1,6-bisphosphate <-> Glycerone-phosphate + Glyceraldehyde3-phosphate | cytosol | 4.1.2.13 | 913848_._6_._peg_._888 | -